BiGGr 300267_13: Transport, Outer Membrane Porin (part 1 of 2)
Organism: Shigella dysenteriae Sd197 (genome 300267.13)
275 reactions and 5 genes.

1. meso-2,6-Diaminoheptanedioate transport via diffusion (extracellular to periplasm)
   meso-2,6-diaminopimelic acid dizwitterion [extracellular space] <-> meso-2,6-diaminopimelic acid dizwitterion [periplasm]
   Genes: FGGLJMMG_02553 or FGGLJMMG_01576 or FGGLJMMG_00914

2. 3-hydroxycinnamic acid transport via diffusion (extracellular to periplasm)
   trans-3-coumarate [extracellular space] <-> trans-3-coumarate [periplasm]
   Genes: FGGLJMMG_02553 or FGGLJMMG_01576 or FGGLJMMG_00914

3. 3-(3-hydroxyphenyl)propionate transport via diffusion (extracellular to periplasm)
   3-(3-hydroxyphenyl)propanoate [extracellular space] <-> 3-(3-hydroxyphenyl)propanoate [periplasm]
   Genes: FGGLJMMG_02553 or FGGLJMMG_01576 or FGGLJMMG_00914

4. Acetate transport via diffusion (extracellular to periplasm)
   acetate [extracellular space] <-> acetate [periplasm]
   Genes: FGGLJMMG_02553 or FGGLJMMG_01576 or FGGLJMMG_00914

5. acetaldehyde transport via diffusion (extracellular to periplasm)
   acetaldehyde [extracellular space] <-> acetaldehyde [periplasm]
   Genes: FGGLJMMG_02553 or FGGLJMMG_01576 or FGGLJMMG_00914

6. N-acetyl-D-mannosamine transport via diffusion (extracellular to periplasm)
   N-acetyl-D-mannosamine [extracellular space] <-> N-acetyl-D-mannosamine [periplasm]
   Genes: FGGLJMMG_00914 or FGGLJMMG_02553 or FGGLJMMG_01576

7. N-acetylmuramate transport via diffusion (extracellular to periplasm)
   N-Acetylmuramate [extracellular space] -> N-Acetylmuramate [periplasm]
   Genes: FGGLJMMG_02553 or FGGLJMMG_01576 or FGGLJMMG_00914

8. L-glutamate transport via diffusion (extracellular to periplasm)
   L-glutamate(1-) [extracellular space] <-> L-glutamate(1-) [periplasm]
   Genes: FGGLJMMG_02553 or FGGLJMMG_01576 or FGGLJMMG_00914

9. Glycine transport via diffusion (extracellular to periplasm)
   glycine [extracellular space] <-> glycine [periplasm]
   Genes: FGGLJMMG_02553 or FGGLJMMG_01576 or FGGLJMMG_00914

10. Glyceraldehyde transport via diffusion (extracellular to periplasm)
   D-glyceraldehyde [extracellular space] <-> D-glyceraldehyde [periplasm]
   Genes: FGGLJMMG_02553 or FGGLJMMG_01576 or FGGLJMMG_00914

11. Glycine betaine transport via diffusion (extracellular to periplasm)
   glycine betaine [extracellular space] <-> glycine betaine [periplasm]
   Genes: FGGLJMMG_02553 or FGGLJMMG_01576 or FGGLJMMG_00914

12. glycerol transport via diffusion (extracellular to periplasm)
   glycerol [extracellular space] <-> glycerol [periplasm]
   Genes: FGGLJMMG_02553 or FGGLJMMG_01576 or FGGLJMMG_00914

13. Glycerol-3-phosphate transport via diffusion (extracellular to periplasm)
   sn-glycerol 3-phosphate(2-) [extracellular space] <-> sn-glycerol 3-phosphate(2-) [periplasm]
   Genes: FGGLJMMG_02553 or FGGLJMMG_01576 or FGGLJMMG_00914

14. glycolate transport via diffusion (extracellular to periplasm)
   glycolate [extracellular space] <-> glycolate [periplasm]
   Genes: FGGLJMMG_02553 or FGGLJMMG_01576 or FGGLJMMG_00914

15. GTP transport via diffusion (extracellular to periplasm)
   GTP(4-) [extracellular space] <-> GTP(4-) [periplasm]
   Genes: FGGLJMMG_01576 or FGGLJMMG_00914 or FGGLJMMG_02553

16. proton transport via diffusion (extracellular to periplasm)
   hydron [extracellular space] <-> hydron [periplasm]
   Genes: FGGLJMMG_02553 or FGGLJMMG_01576 or FGGLJMMG_00914

17. hydrogen transport via diffusion (extracellular to periplasm)
   dihydrogen [extracellular space] <-> dihydrogen [periplasm]
   Genes: FGGLJMMG_02553 or FGGLJMMG_01576 or FGGLJMMG_00914

18. H2O transport via diffusion (extracellular to periplasm)
   water [extracellular space] <-> water [periplasm]
   Genes: FGGLJMMG_00990 or FGGLJMMG_00914 or FGGLJMMG_01576 or FGGLJMMG_02553

19. 1,5-Diaminopentane transport via diffusion (extracellular to periplasm)
   cadaverine(2+) [extracellular space] <-> cadaverine(2+) [periplasm]
   Genes: FGGLJMMG_02553 or FGGLJMMG_01576 or FGGLJMMG_00914

20. (S)-Propane-1,2-diol transport via diffusion (extracellular to periplasm)
   (S)-propane-1,2-diol [extracellular space] <-> (S)-propane-1,2-diol [periplasm]
   Genes: FGGLJMMG_02553 or FGGLJMMG_01576 or FGGLJMMG_00914

21. 2-dehydro-3-deoxy-D-gluconate transport via diffusion (extracellular to periplasm)
   2-dehydro-3-deoxy-D-gluconate [extracellular space] <-> 2-dehydro-3-deoxy-D-gluconate [periplasm]
   Genes: FGGLJMMG_02553 or FGGLJMMG_01576 or FGGLJMMG_00914

22. D-galacturonate transport via diffusion (extracellular to periplasm)
   aldehydo-D-galacturonate [extracellular space] <-> aldehydo-D-galacturonate [periplasm]
   Genes: FGGLJMMG_02553 or FGGLJMMG_01576 or FGGLJMMG_00914

23. D-galactose transport via diffusion (extracellular to periplasm)
   alpha-D-galactose [extracellular space] <-> alpha-D-galactose [periplasm]
   Genes: FGGLJMMG_02553 or FGGLJMMG_01576 or FGGLJMMG_00914

24. D-galactarte transport via diffusion (extracellular to periplasm)
   galactarate(2-) [extracellular space] <-> galactarate(2-) [periplasm]
   Genes: FGGLJMMG_02553 or FGGLJMMG_01576 or FGGLJMMG_00914

25. D-galactonate transport via diffusion (extracellular to periplasm)
   D-galactonate [extracellular space] <-> D-galactonate [periplasm]
   Genes: FGGLJMMG_02553 or FGGLJMMG_01576 or FGGLJMMG_00914

26. Galactitol transport via diffusion (extracellular to periplasm)
   galactitol [extracellular space] <-> galactitol [periplasm]
   Genes: FGGLJMMG_02553 or FGGLJMMG_01576 or FGGLJMMG_00914

27. D-glucosamine transport via diffusion (extracellular to periplasm)
   2-ammonio-2-deoxy-D-glucopyranose [extracellular space] <-> 2-ammonio-2-deoxy-D-glucopyranose [periplasm]
   Genes: FGGLJMMG_02553 or FGGLJMMG_01576 or FGGLJMMG_00914

28. gamma-butyrobetaine transport via diffusion (extracellular to periplasm)
   4-(trimethylammonio)butanoate [extracellular space] <-> 4-(trimethylammonio)butanoate [periplasm]
   Genes: FGGLJMMG_02553 or FGGLJMMG_01576 or FGGLJMMG_00914

29. Indole transport via diffusion (extracellular to periplasm)
   3H-indole [extracellular space] <-> 3H-indole [periplasm]
   Genes: FGGLJMMG_02553 or FGGLJMMG_01576 or FGGLJMMG_00914

30. L-lactate transport via diffusion (extracellular to periplasm)
   (S)-lactate [extracellular space] <-> (S)-lactate [periplasm]
   Genes: FGGLJMMG_02553 or FGGLJMMG_01576 or FGGLJMMG_00914

31. L-histidine transport via diffusion (extracellular to periplasm)
   L-histidine zwitterion [extracellular space] <-> L-histidine zwitterion [periplasm]
   Genes: FGGLJMMG_02553 or FGGLJMMG_01576 or FGGLJMMG_00914

32. Hexanoate transport via diffusion (extracellular to periplasm)
   hexanoate [extracellular space] <-> hexanoate [periplasm]
   Genes: FGGLJMMG_02553 or FGGLJMMG_01576 or FGGLJMMG_00914

33. Hypoxanthine transport via diffusion (extracellular to periplasm)
   hypoxanthine [extracellular space] <-> hypoxanthine [periplasm]
   Genes: FGGLJMMG_00914 or FGGLJMMG_02553 or FGGLJMMG_01576

34. L-idonate transport via diffusion (extracellular to periplasm)
   L-idonate [extracellular space] <-> L-idonate [periplasm]
   Genes: FGGLJMMG_02553 or FGGLJMMG_01576 or FGGLJMMG_00914

35. L-isoleucine transport via diffusion (extracellular to periplasm)
   L-isoleucine zwitterion [extracellular space] <-> L-isoleucine zwitterion [periplasm]
   Genes: FGGLJMMG_02553 or FGGLJMMG_01576 or FGGLJMMG_00914

36. inositol transport via diffusion (extracellular to periplasm)
   myo-inositol [extracellular space] <-> myo-inositol [periplasm]
   Genes: FGGLJMMG_02553 or FGGLJMMG_01576 or FGGLJMMG_00914

37. potassium transport via diffusion (extracellular to periplasm)
   potassium(1+) [extracellular space] <-> potassium(1+) [periplasm]
   Genes: FGGLJMMG_02553 or FGGLJMMG_01576 or FGGLJMMG_00914

38. D-glucarate transport via diffusion (extracellular to periplasm)
   D-glucarate(2-) [extracellular space] <-> D-glucarate(2-) [periplasm]
   Genes: FGGLJMMG_02553 or FGGLJMMG_01576 or FGGLJMMG_00914

39. D-gluconate transport via diffusion (extracellular to periplasm)
   D-gluconate [extracellular space] <-> D-gluconate [periplasm]
   Genes: FGGLJMMG_02553 or FGGLJMMG_01576 or FGGLJMMG_00914

40. D-glucuronat transport via diffusion (extracellular to periplasm)
   D-glucopyranuronate [extracellular space] <-> D-glucopyranuronate [periplasm]
   Genes: FGGLJMMG_02553 or FGGLJMMG_01576 or FGGLJMMG_00914

41. L-glutamine transport via diffusion (extracellular to periplasm)
   L-glutamine [extracellular space] <-> L-glutamine [periplasm]
   Genes: FGGLJMMG_02553 or FGGLJMMG_01576 or FGGLJMMG_00914

42. oxygen transport via diffusion (extracellular to periplasm)
   dioxygen [extracellular space] <-> dioxygen [periplasm]
   Genes: FGGLJMMG_02553 or FGGLJMMG_01576 or FGGLJMMG_00914

43. Octanoate transport via diffusion (extracellular to periplasm)
   octanoate [extracellular space] <-> octanoate [periplasm]
   Genes: FGGLJMMG_02553 or FGGLJMMG_01576 or FGGLJMMG_00914

44. D-lactate transport via diffusion (extracellular to periplasm)
   (R)-lactate [extracellular space] <-> (R)-lactate [periplasm]
   Genes: FGGLJMMG_02553 or FGGLJMMG_01576 or FGGLJMMG_00914

45. ornithine transport via diffusion (extracellular to periplasm)
   L-ornithinium(1+) [extracellular space] <-> L-ornithinium(1+) [periplasm]
   Genes: FGGLJMMG_02553 or FGGLJMMG_01576 or FGGLJMMG_00914

46. fructoselysine transporter via diffusion (extracellular)
   fructosyllysine(1+) [extracellular space] <-> fructosyllysine(1+) [periplasm]
   Genes: FGGLJMMG_02553 or FGGLJMMG_01576 or FGGLJMMG_00914

47. L-aspartate transport via diffusion (extracellular to periplasm)
   L-aspartate(1-) [extracellular space] <-> L-aspartate(1-) [periplasm]
   Genes: FGGLJMMG_02553 or FGGLJMMG_01576 or FGGLJMMG_00914

48. L-phenylalanine transport via diffusion (extracellular to periplasm)
   L-phenylalanine zwitterion [extracellular space] <-> L-phenylalanine zwitterion [periplasm]
   Genes: FGGLJMMG_02553 or FGGLJMMG_01576 or FGGLJMMG_00914

49. phosphate transport via diffusion (extracellular to periplasm)
   hydrogenphosphate [extracellular space] <-> hydrogenphosphate [periplasm]
   Genes: FGGLJMMG_02553 or FGGLJMMG_01576 or FGGLJMMG_00914

50. L-rhamnose transport via diffusion (extracellular to periplasm)
   L-rhamnopyranose [extracellular space] <-> L-rhamnopyranose [periplasm]
   Genes: FGGLJMMG_00914 or FGGLJMMG_02553 or FGGLJMMG_01576

51. Lactose transport via diffusion (extracellular to periplasm)
   lactose [extracellular space] <-> lactose [periplasm]
   Genes: FGGLJMMG_02553 or FGGLJMMG_01576 or FGGLJMMG_00914

52. L-leucine transport via diffusion (extracellular to periplasm)
   L-leucine zwitterion [extracellular space] <-> L-leucine zwitterion [periplasm]
   Genes: FGGLJMMG_02553 or FGGLJMMG_01576 or FGGLJMMG_00914

53. L-lysine transport via diffusion (extracellular to periplasm)
   L-lysinium(1+) [extracellular space] <-> L-lysinium(1+) [periplasm]
   Genes: FGGLJMMG_02553 or FGGLJMMG_01576 or FGGLJMMG_00914

54. L-Lyxose transport via diffusion (extracellular to periplasm)
   L-lyxopyranose [extracellular space] <-> L-lyxopyranose [periplasm]
   Genes: FGGLJMMG_02553 or FGGLJMMG_01576 or FGGLJMMG_00914

55. D-mannose transport via diffusion (extracellular to periplasm)
   D-mannopyranose [extracellular space] <-> D-mannopyranose [periplasm]
   Genes: FGGLJMMG_02553 or FGGLJMMG_01576 or FGGLJMMG_00914

56. Mannose 6-phosphate transport via diffusion (extracellular to periplasm)
   alpha-D-mannose 6-phosphate(2-) [extracellular space] <-> alpha-D-mannose 6-phosphate(2-) [periplasm]
   Genes: FGGLJMMG_00914 or FGGLJMMG_02553 or FGGLJMMG_01576

57. melibiose transport via diffusion (extracellular to periplasm)
   melibiose [extracellular space] <-> melibiose [periplasm]
   Genes: FGGLJMMG_02553 or FGGLJMMG_01576 or FGGLJMMG_00914

58. Dimethyl sulfoxide transport via diffusion (extracellular to periplasm)
   dimethyl sulfoxide [extracellular space] <-> dimethyl sulfoxide [periplasm]
   Genes: FGGLJMMG_02553 or FGGLJMMG_01576 or FGGLJMMG_00914

59. D-fructose transport via diffusion (extracellular to periplasm)
   beta-D-fructofuranose [extracellular space] <-> beta-D-fructofuranose [periplasm]
   Genes: FGGLJMMG_02553 or FGGLJMMG_01576 or FGGLJMMG_00914

60. L-fucose transport via diffusion (extracellular to periplasm)
   alpha-L-fucose [extracellular space] <-> alpha-L-fucose [periplasm]
   Genes: FGGLJMMG_02553 or FGGLJMMG_01576 or FGGLJMMG_00914

61. Fumarate transport via diffusion (extracellular to periplasm)
   fumarate(2-) [extracellular space] <-> fumarate(2-) [periplasm]
   Genes: FGGLJMMG_02553 or FGGLJMMG_01576 or FGGLJMMG_00914

62. iron (II) transport via diffusion (extracellular to periplasm)
   iron(2+) [extracellular space] <-> iron(2+) [periplasm]
   Genes: FGGLJMMG_01576 or FGGLJMMG_00914 or FGGLJMMG_02553

63. NMN transport via diffusion (extracellular to periplasm)
   NMN(-) [extracellular space] <-> NMN(-) [periplasm]
   Genes: FGGLJMMG_02553 or FGGLJMMG_01576 or FGGLJMMG_00914

64. nitrite transport via diffusion (extracellular to periplasm)
   nitrite [extracellular space] <-> nitrite [periplasm]
   Genes: FGGLJMMG_02553 or FGGLJMMG_01576 or FGGLJMMG_00914

65. 23cAMP transport via diffusion (extracellular to periplasm)
   2',3'-cyclic AMP(1-) [extracellular space] <-> 2',3'-cyclic AMP(1-) [periplasm]
   Genes: FGGLJMMG_02553 or FGGLJMMG_01576 or FGGLJMMG_00914

66. 23cCMP transport via diffusion (extracellular to periplasm)
   2',3'-cyclic CMP(1-) [extracellular space] <-> 2',3'-cyclic CMP(1-) [periplasm]
   Genes: FGGLJMMG_02553 or FGGLJMMG_01576 or FGGLJMMG_00914

67. 23cUMP transport via diffusion (extracellular to periplasm)
   2',3'-cyclic UMP(1-) [extracellular space] <-> 2',3'-cyclic UMP(1-) [periplasm]
   Genes: FGGLJMMG_02553 or FGGLJMMG_01576 or FGGLJMMG_00914

68. 23cGMP transport via diffusion (extracellular to periplasm)
   2',3'-cyclic GMP(1-) [extracellular space] <-> 2',3'-cyclic GMP(1-) [periplasm]
   Genes: FGGLJMMG_02553 or FGGLJMMG_01576 or FGGLJMMG_00914

69. 3AMP transport via diffusion (extracellular to periplasm)
   3'-AMP(2-) [extracellular space] <-> 3'-AMP(2-) [periplasm]
   Genes: FGGLJMMG_02553 or FGGLJMMG_01576 or FGGLJMMG_00914

70. 3CMP transport via diffusion (extracellular to periplasm)
   3'-CMP(2-) [extracellular space] <-> 3'-CMP(2-) [periplasm]
   Genes: FGGLJMMG_02553 or FGGLJMMG_01576 or FGGLJMMG_00914

71. GDP transport via diffusion (extracellular to periplasm)
   GDP(3-) [extracellular space] <-> GDP(3-) [periplasm]
   Genes: FGGLJMMG_02553 or FGGLJMMG_01576 or FGGLJMMG_00914

72. Trimethylamine transport via diffusion (extracellular to periplasm)
   trimethylammonium [extracellular space] <-> trimethylammonium [periplasm]
   Genes: FGGLJMMG_02553 or FGGLJMMG_01576 or FGGLJMMG_00914

73. Trimethylamine N-oxide transport via diffusion (extracellular to periplasm)
   trimethylamine N-oxide [extracellular space] <-> trimethylamine N-oxide [periplasm]
   Genes: FGGLJMMG_02553 or FGGLJMMG_01576 or FGGLJMMG_00914

74. trehalose transport via diffusion (extracellular to periplasm)
   alpha,alpha-trehalose [extracellular space] <-> alpha,alpha-trehalose [periplasm]
   Genes: FGGLJMMG_02553 or FGGLJMMG_01576 or FGGLJMMG_00914

75. L-tryptophan transport via diffusion (extracellular to periplasm)
   L-tryptophan zwitterion [extracellular space] <-> L-tryptophan zwitterion [periplasm]
   Genes: FGGLJMMG_02553 or FGGLJMMG_01576 or FGGLJMMG_00914

76. Pantothenate transport via diffusion (extracellular to periplasm)
   (R)-pantothenate [extracellular space] <-> (R)-pantothenate [periplasm]
   Genes: FGGLJMMG_02553 or FGGLJMMG_01576 or FGGLJMMG_00914

77. Thiosulfate transport via diffusion (extracellular to periplasm)
   Thiosulfate [extracellular space] <-> Thiosulfate [periplasm]
   Genes: FGGLJMMG_02553 or FGGLJMMG_01576 or FGGLJMMG_00914

78. L-tyrosine transport via diffusion (extracellular to periplasm)
   L-tyrosine [extracellular space] <-> L-tyrosine [periplasm]
   Genes: FGGLJMMG_02553 or FGGLJMMG_01576 or FGGLJMMG_00914

79. uracil transport via diffusion (extracellular to periplasm)
   uracil [extracellular space] <-> uracil [periplasm]
   Genes: FGGLJMMG_02553 or FGGLJMMG_01576 or FGGLJMMG_00914

80. Urea transport via diffusion (extracellular to periplasm)
   carbamimidic acid [extracellular space] <-> carbamimidic acid [periplasm]
   Genes: FGGLJMMG_02553 or FGGLJMMG_01576 or FGGLJMMG_00914

81. ethanesulfonate transport via diffusion (extracellular to periplasm)
   ethanesulfonate [extracellular space] <-> ethanesulfonate [periplasm]
   Genes: FGGLJMMG_02553 or FGGLJMMG_01576 or FGGLJMMG_00914

82. butanesulfonate transport via diffusion (extracellular to periplasm)
   butane-1-sulfonate [extracellular space] <-> butane-1-sulfonate [periplasm]
   Genes: FGGLJMMG_02553 or FGGLJMMG_01576 or FGGLJMMG_00914

83. lipoate transport via diffusion (extracellular to periplasm)
   (R)-lipoic acid [extracellular space] <-> (R)-lipoic acid [periplasm]
   Genes: FGGLJMMG_01576 or FGGLJMMG_00914 or FGGLJMMG_02553

84. L-valine transport via diffusion (extracellular to periplasm)
   L-valine zwitterion [extracellular space] <-> L-valine zwitterion [periplasm]
   Genes: FGGLJMMG_02553 or FGGLJMMG_01576 or FGGLJMMG_00914

85. xanthine transport via diffusion (extracellular to periplasm)
   7H-xanthine [extracellular space] <-> 7H-xanthine [periplasm]
   Genes: FGGLJMMG_02553 or FGGLJMMG_01576 or FGGLJMMG_00914

86. D-xylose transport via diffusion (extracellular to periplasm)
   D-xylopyranose [extracellular space] <-> D-xylopyranose [periplasm]
   Genes: FGGLJMMG_02553 or FGGLJMMG_01576 or FGGLJMMG_00914

87. 3-phenylpropionate transport via diffusion (extracellular to periplasm)
   3-phenylpropionate [extracellular space] <-> 3-phenylpropionate [periplasm]
   Genes: FGGLJMMG_02553 or FGGLJMMG_01576 or FGGLJMMG_00914

88. 4-aminobutyrate transport via diffusion (extracellular to periplasm)
   gamma-aminobutyric acid [extracellular space] <-> gamma-aminobutyric acid [periplasm]
   Genes: FGGLJMMG_02553 or FGGLJMMG_01576 or FGGLJMMG_00914

89. Phosphonate transport via diffusion (extracellular to periplasm)
   hydrogenphosphite [extracellular space] <-> hydrogenphosphite [periplasm]
   Genes: FGGLJMMG_02553 or FGGLJMMG_01576 or FGGLJMMG_00914

90. beta D-galactose transport via diffusion (extracellular to periplasm)
   beta-D-galactose [extracellular space] <-> beta-D-galactose [periplasm]
   Genes: FGGLJMMG_00914 or FGGLJMMG_02553 or FGGLJMMG_01576

91. putrescine transport via diffusion (extracellular to periplasm)
   1,4-butanediammonium [extracellular space] <-> 1,4-butanediammonium [periplasm]
   Genes: FGGLJMMG_02553 or FGGLJMMG_01576 or FGGLJMMG_00914

92. pyruvate transport via diffusion (extracellular to periplasm)
   pyruvate [extracellular space] <-> pyruvate [periplasm]
   Genes: FGGLJMMG_02553 or FGGLJMMG_01576 or FGGLJMMG_00914

93. sulfoaceate transport via diffusion (extracellular to periplasm)
   sulfonatoacetate [extracellular space] <-> sulfonatoacetate [periplasm]
   Genes: FGGLJMMG_01576 or FGGLJMMG_00914 or FGGLJMMG_02553

94. D-serine transport via diffusion (extracellular to periplasm)
   D-serine [extracellular space] <-> D-serine [periplasm]
   Genes: FGGLJMMG_02553 or FGGLJMMG_01576 or FGGLJMMG_00914

95. L-serine transport via diffusion (extracellular to periplasm)
   L-serine [extracellular space] <-> L-serine [periplasm]
   Genes: FGGLJMMG_02553 or FGGLJMMG_01576 or FGGLJMMG_00914

96. nitric oxide transport via diffusion (extracellular to periplasm)
   nitric oxide [extracellular space] <-> nitric oxide [periplasm]
   Genes: FGGLJMMG_02553 or FGGLJMMG_01576 or FGGLJMMG_00914

97. nitrious oxide transport via diffusion (extracellular to periplasm)
   dinitrogen oxide [extracellular space] <-> dinitrogen oxide [periplasm]
   Genes: FGGLJMMG_02553 or FGGLJMMG_01576 or FGGLJMMG_00914

98. phenethylamine transport via diffusion (extracellular to periplasm)
   2-phenylethanaminium [extracellular space] <-> 2-phenylethanaminium [periplasm]
   Genes: FGGLJMMG_02553 or FGGLJMMG_01576 or FGGLJMMG_00914

99. phenethylacetaldehyde transport via diffusion (extracellular to periplasm)
   phenylacetaldehyde [extracellular space] <-> phenylacetaldehyde [periplasm]
   Genes: FGGLJMMG_02553 or FGGLJMMG_01576 or FGGLJMMG_00914

100. N-acetyl-D-galactosamine 1-phosphate transport via diffusion (extracellular to periplasm)
   N-acetyl-alpha-D-galactosamine 1-phosphate(2-) [extracellular space] <-> N-acetyl-alpha-D-galactosamine 1-phosphate(2-) [periplasm]
   Genes: FGGLJMMG_02553 or FGGLJMMG_01576 or FGGLJMMG_00914

101. N-acetyl-D-galactosamine transport via diffusion (extracellular to periplasm)
   N-acetyl-alpha-D-galactosamine [extracellular space] <-> N-acetyl-alpha-D-galactosamine [periplasm]
   Genes: FGGLJMMG_02553 or FGGLJMMG_01576 or FGGLJMMG_00914

102. D-glucuronate 1-phosphate transport via diffusion (extracellular to periplasm)
   1-phosphonato-alpha-D-glucuronate(3-) [extracellular space] <-> 1-phosphonato-alpha-D-glucuronate(3-) [periplasm]
   Genes: FGGLJMMG_02553 or FGGLJMMG_01576 or FGGLJMMG_00914

103. UDP-D-glucuronate transport via diffusion (extracellular to periplasm)
   UDP-alpha-D-glucuronate(3-) [extracellular space] <-> UDP-alpha-D-glucuronate(3-) [periplasm]
   Genes: FGGLJMMG_02553 or FGGLJMMG_01576 or FGGLJMMG_00914

104. isethionate transport via diffusion (extracellular to periplasm)
   isethionate [extracellular space] <-> isethionate [periplasm]
   Genes: FGGLJMMG_02553 or FGGLJMMG_01576 or FGGLJMMG_00914

105. UDPglucose transport via diffusion (extracellular to periplasm)
   UDP-alpha-D-glucose(2-) [extracellular space] <-> UDP-alpha-D-glucose(2-) [periplasm]
   Genes: FGGLJMMG_02553 or FGGLJMMG_01576 or FGGLJMMG_00914

106. UDPgalactose transport via diffusion (extracellular to periplasm)
   UDP-alpha-D-galactose(2-) [extracellular space] <-> UDP-alpha-D-galactose(2-) [periplasm]
   Genes: FGGLJMMG_02553 or FGGLJMMG_01576 or FGGLJMMG_00914

107. N-acetyl-D-glucosamine 1-phosphate transport via diffusion (extracellular to periplasm)
   N-acetyl-alpha-D-glucosamine 1-phosphate(2-) [extracellular space] <-> N-acetyl-alpha-D-glucosamine 1-phosphate(2-) [periplasm]
   Genes: FGGLJMMG_02553 or FGGLJMMG_01576 or FGGLJMMG_00914

108. UDP-N-acetyl-D-glucosamine transport via diffusion (extracellular to periplasm)
   UDP-N-acetyl-alpha-D-glucosamine(2-) [extracellular space] <-> UDP-N-acetyl-alpha-D-glucosamine(2-) [periplasm]
   Genes: FGGLJMMG_02553 or FGGLJMMG_01576 or FGGLJMMG_00914

109. UDP-N-acetyl-D-galactosamine transport via diffusion (extracellular to periplasm)
   UDP-N-acetyl-alpha-D-galactosamine(2-) [extracellular space] <-> UDP-N-acetyl-alpha-D-galactosamine(2-) [periplasm]
   Genes: FGGLJMMG_02553 or FGGLJMMG_01576 or FGGLJMMG_00914

110. Cyanide transport via diffusion (extracellular to periplasm)
   hydrogen cyanide [extracellular space] <-> hydrogen cyanide [periplasm]
   Genes: FGGLJMMG_02553 or FGGLJMMG_01576 or FGGLJMMG_00914

111. sulfite transport via diffusion (extracellular to periplasm)
   sulfite [extracellular space] <-> sulfite [periplasm]
   Genes: FGGLJMMG_02553 or FGGLJMMG_01576 or FGGLJMMG_00914

112. Thiocyanate transport via diffusion (extracellular to periplasm)
   thiocyanate [extracellular space] <-> thiocyanate [periplasm]
   Genes: FGGLJMMG_02553 or FGGLJMMG_01576 or FGGLJMMG_00914

113. L-methionine S-oxide diffusion (extracellular)
   L-methionine (S)-S-oxide [extracellular space] <-> L-methionine (S)-S-oxide [periplasm]
   Genes: FGGLJMMG_02553 or FGGLJMMG_01576 or FGGLJMMG_00914

114. L-methionine R-oxide diffusion (extracellular)
   L-methionine (R)-S-oxide [extracellular space] <-> L-methionine (R)-S-oxide [periplasm]
   Genes: FGGLJMMG_02553 or FGGLJMMG_01576 or FGGLJMMG_00914

115. 3UMP transport via diffusion (extracellular to periplasm)
   3'-UMP(2-) [extracellular space] <-> 3'-UMP(2-) [periplasm]
   Genes: FGGLJMMG_02553 or FGGLJMMG_01576 or FGGLJMMG_00914

116. methanesulfonate transport via diffusion (extracellular to periplasm)
   methanesulfonate [extracellular space] <-> methanesulfonate [periplasm]
   Genes: FGGLJMMG_02553 or FGGLJMMG_01576 or FGGLJMMG_00914

117. 3GMP transport via diffusion (extracellular to periplasm)
   guanosine 3'-monophosphate(2-) [extracellular space] <-> guanosine 3'-monophosphate(2-) [periplasm]
   Genes: FGGLJMMG_02553 or FGGLJMMG_01576 or FGGLJMMG_00914

118. sulfate transport via diffusion (extracellular to periplasm)
   sulfate [extracellular space] <-> sulfate [periplasm]
   Genes: FGGLJMMG_02553 or FGGLJMMG_01576 or FGGLJMMG_00914

119. dopamine transport via diffusion (extracellular to periplasm)
   dopaminium(1+) [extracellular space] <-> dopaminium(1+) [periplasm]
   Genes: FGGLJMMG_02553 or FGGLJMMG_01576 or FGGLJMMG_00914

120. 4-hydroxyphenylacetaldehyde transport via diffusion (extracellular to periplasm)
   (4-hydroxyphenyl)acetaldehyde [extracellular space] <-> (4-hydroxyphenyl)acetaldehyde [periplasm]
   Genes: FGGLJMMG_02553 or FGGLJMMG_01576 or FGGLJMMG_00914

121. spermidine transport via diffusion (extracellular to periplasm)
   spermidine(3+) [extracellular space] <-> spermidine(3+) [periplasm]
   Genes: FGGLJMMG_00914 or FGGLJMMG_02553 or FGGLJMMG_01576

122. ethanolamine transport via diffusion (extracellular)
   ethanolaminium(1+) [extracellular space] <-> ethanolaminium(1+) [periplasm]
   Genes: FGGLJMMG_02553 or FGGLJMMG_01576 or FGGLJMMG_00914

123. glycerophosphserine transport via diffusion (extracellular to periplasm)
   sn-glycero-3-phosphoserine(1-) [extracellular space] <-> sn-glycero-3-phosphoserine(1-) [periplasm]
   Genes: FGGLJMMG_02553 or FGGLJMMG_01576 or FGGLJMMG_00914

124. succinate transport via diffusion (extracellular to periplasm)
   succinate(2-) [extracellular space] <-> succinate(2-) [periplasm]
   Genes: FGGLJMMG_02553 or FGGLJMMG_01576 or FGGLJMMG_00914

125. sucrose transport transport via diffusion (extracellular to periplasm)
   sucrose [extracellular space] <-> sucrose [periplasm]
   Genes: FGGLJMMG_02553 or FGGLJMMG_01576 or FGGLJMMG_00914

126. Glycerol-2-phosphate transport via diffusion (extracellular to periplasm)
   glycerol 2-phosphate(2-) [extracellular space] <-> glycerol 2-phosphate(2-) [periplasm]
   Genes: FGGLJMMG_02553 or FGGLJMMG_01576 or FGGLJMMG_00914

127. phospho-L-serine transport via diffusion (extracellular to periplasm)
   O-phosphonato-L-serine(2-) [extracellular space] <-> O-phosphonato-L-serine(2-) [periplasm]
   Genes: FGGLJMMG_02553 or FGGLJMMG_01576 or FGGLJMMG_00914

128. Tartrate transport via diffusion (extracellular to periplasm)
   L-tartrate(2-) [extracellular space] <-> L-tartrate(2-) [periplasm]
   Genes: FGGLJMMG_02553 or FGGLJMMG_01576 or FGGLJMMG_00914

129. Ribose 5-phosphate transport via diffusion (extracellular to periplasm)
   D-ribofuranose 5-phosphate(2-) [extracellular space] <-> D-ribofuranose 5-phosphate(2-) [periplasm]
   Genes: FGGLJMMG_02553 or FGGLJMMG_01576 or FGGLJMMG_00914

130. phospho-L-threonine transport via diffusion (extracellular to periplasm)
   O-phosphonato-L-threonine(2-) [extracellular space] <-> O-phosphonato-L-threonine(2-) [periplasm]
   Genes: FGGLJMMG_02553 or FGGLJMMG_01576 or FGGLJMMG_00914

131. phopho-L-tyrosine transport via diffusion (extracellular to periplasm)
   O(4)-phosphonatotyrosine(2-) [extracellular space] <-> O(4)-phosphonatotyrosine(2-) [periplasm]
   Genes: FGGLJMMG_02553 or FGGLJMMG_01576 or FGGLJMMG_00914

132. taurine transport via diffusion (extracellular to periplasm)
   taurine [extracellular space] <-> taurine [periplasm]
   Genes: FGGLJMMG_02553 or FGGLJMMG_01576 or FGGLJMMG_00914

133. L-threonine transport via diffusion (extracellular to periplasm)
   L-threonine zwitterion [extracellular space] <-> L-threonine zwitterion [periplasm]
   Genes: FGGLJMMG_02553 or FGGLJMMG_01576 or FGGLJMMG_00914

134. thymidine transport via diffusion (extracellular to periplasm)
   thymidine [extracellular space] <-> thymidine [periplasm]
   Genes: FGGLJMMG_02553 or FGGLJMMG_01576 or FGGLJMMG_00914

135. citrate transport via diffusion (extracellular to periplasm)
   citrate(3-) [extracellular space] <-> citrate(3-) [periplasm]
   Genes: FGGLJMMG_02553 or FGGLJMMG_01576 or FGGLJMMG_00914

136. N-Acetyl-D-glucosamine transport via diffusion (extracellular to periplasm)
   N-acetyl-D-glucosamine [extracellular space] <-> N-acetyl-D-glucosamine [periplasm]
   Genes: FGGLJMMG_02553 or FGGLJMMG_01576 or FGGLJMMG_00914

137. D-methionine transport via diffusion (extracellular to periplasm)
   D-Methionine [extracellular space] <-> D-Methionine [periplasm]
   Genes: FGGLJMMG_02553 or FGGLJMMG_01576 or FGGLJMMG_00914

138. L-methionine transport via diffusion (extracellular to periplasm)
   L-methionine [extracellular space] <-> L-methionine [periplasm]
   Genes: FGGLJMMG_02553 or FGGLJMMG_01576 or FGGLJMMG_00914